A KEGG organism pathway
Organism: Corynebacterium sp. sy039 (Prokaryotes > Bacteria > Actinomycetota > Corynebacterium)
The steps and any description are KEGG's general ones. This genome's genes are matched to them by orthology.

## Reaction sequence 1 (genes listed for only part of it)
1. Pyruvate => (R)-2-Methylmalate. Reaction R07399. No gene is listed for this step.
2. (R)-2-Methylmalate <=> 2-Methylmaleate. (R)-2-Methylmalate <=> 2-Methylmaleate + H2O (R03896, EC 4.2.1.35). Catalysed by 3-isopropylmalate/(R)-2-methylmalate dehydratase large subunit: leuC (FQV43_04515); 3-isopropylmalate/(R)-2-methylmalate dehydratase small subunit: leuD (FQV43_04520).
3. 2-Methylmaleate <=> D-erythro-3-Methylmalate. 2-Methylmaleate + H2O <=> D-erythro-3-Methylmalate (R03898, EC 4.2.1.35). Catalysed by 3-isopropylmalate/(R)-2-methylmalate dehydratase large subunit: leuC; 3-isopropylmalate/(R)-2-methylmalate dehydratase small subunit: leuD.
4. D-erythro-3-Methylmalate <=> 2-Oxobutanoate. 2-Oxobutanoate + CO2 + NADH + H+ <=> D-erythro-3-Methylmalate + NAD+ (R00994, EC 1.1.1.85). Catalysed by 3-isopropylmalate dehydrogenase: FQV43_04065.

## Further reactions
  Pyruvate => (S)-2-Acetolactate. (S)-2-Acetolactate + CO2 <=> 2 Pyruvate (R00226, EC 2.2.1.6). Catalysed by acetolactate synthase I/II/III large subunit: FQV43_04015; acetolactate synthase I/III small subunit: ilvN (FQV43_04020).

## Compounds on the reference map, across all species
Pyruvate; Acetyl-CoA; L-Glutamate; 2-Oxoglutarate; Acetate; Glyoxylate; Propanoyl-CoA; 2-Oxobutanoate; cis-Aconitate; Itaconate; Itaconyl-CoA; 4-Methylene-L-glutamate; (R)-Acetoin; (3S)-Citramalyl-CoA; 4-Methylene-L-glutamine; Mesaconate; 2-Methylmaleate; trans-Aconitate; (R)-2-Methylmalate; (S)-2-Methylmalate; 2-Hydroxyglutarate; Propanoyl phosphate; L-threo-3-Methylaspartate; (S)-2-Acetolactate; L-erythro-3-Methylmalyl-CoA; 2-Methylfumaryl-CoA; L-threo-3-Methylmalate; Methyloxaloacetate; D-threo-3-Methylmalate; D-erythro-3-Methylmalate; Parapyruvate; 4-Hydroxy-4-methylglutamate; 4-Methylene-2-oxoglutarate; 4-Methyl-L-glutamate; 2-Hydroxyparaconate

Name of this pathway: C5-Branched dibasic acid metabolism - Corynebacterium sp. sy039
KEGG pathway cory00660
Class: Metabolism > Carbohydrate metabolism

## Related pathways
  Glycolysis / Gluconeogenesis; Citrate cycle (TCA cycle); Alanine, aspartate and glutamate metabolism; Valine, leucine and isoleucine biosynthesis; Pyruvate metabolism; Propanoate metabolism; Nicotinate and nicotinamide metabolism
